# Cardiolipin Biosynthesis CL(14:0/20:5(5Z,8Z,11Z,14Z,17Z)/20:5(5Z,8Z,11Z,14Z,17Z)/14:0) (SMP0276769)

Organism: Mus musculus
Category: Metabolite Pathway / Metabolic

## Description
Cardiolipin (CL) is an important component of the inner mitochondrial membrane where it constitutes about 20% of the total lipid composition. It is essential for the optimal function of numerous enzymes that are involved in mitochondrial energy metabolism (Wikipedia). Cardiolipin biosynthesis occurs mainly in the mitochondria, but there also exists an alternative synthesis route for CDP-diacylglycerol that takes place in the endoplasmic reticulum. This second route may supplement this pathway. All membrane-localized enzymes are coloured dark green in the image. First, dihydroxyacetone phosphate (or glycerone phosphate) from glycolysis is used by the cytosolic enzyme glycerol-3-phosphate dehydrogenase [NAD(+)] to synthesize sn-glycerol 3-phosphate. Second, the mitochondrial outer membrane enzyme glycerol-3-phosphate acyltransferase esterifies an acyl-group to the sn-1 position of sn-glycerol 3-phosphate to form 1-acyl-sn-glycerol 3-phosphate (lysophosphatidic acid or LPA). Third, the enzyme 1-acyl-sn-glycerol-3-phosphate acyltransferase converts LPA into phosphatidic acid (PA or 1,2-diacyl-sn-glycerol 3-phosphate) by esterifying an acyl-group to the sn-2 position of the glycerol backbone. PA is then transferred to the inner mitochondrial membrane to continue cardiolipin synthesis. Fourth, magnesium-dependent phosphatidate cytidylyltransferase catalyzes the conversion of PA into CDP-diacylglycerol. Fifth, CDP-diacylglycerol--glycerol-3-phosphate 3-phosphatidyltransferase synthesizes phosphatidylglycerophosphate (PGP). Sixth, phosphatidylglycerophosphatase and protein-tyrosine phosphatase dephosphorylates PGP to form phosphatidylglycerol (PG). Last, cardiolipin synthase catalyzes the synthesis of cardiolipin by transferring a phosphatidyl group from a second CDP-diacylglycerol to PG. It requires a divalent metal cation cofactor.

## References
PMID 3027100, PMID 3755721, PMID 3015943, PMID 1721057, PMID 16682971, PMID 16141072